Pathway: Exopolysaccharide biosynthesis - Streptococcus pneumoniae SPN034156 (serotype 3)
KEGG pathway spne00543
Organism: Streptococcus pneumoniae SPN034156 (serotype 3) (Prokaryotes > Bacteria > Bacilli > Streptococcus)
Derived from the reference map by orthology, which does not show that the pathway is active here.
Class: Metabolism > Glycan biosynthesis and metabolism

[Genes]
  cysE (SPN034156_15900): serine acetyltransferase [K00640; EC 2.3.1.30]
